A KEGG organism pathway
Organism: Nocardioides daphniae (Prokaryotes > Bacteria > Actinomycetota > Nocardioides)
The steps and any description are KEGG's general ones. This genome's genes are matched to them by orthology.

Reaction sequence 1:
1. Glycerone phosphate <=> D-Glyceraldehyde 3-phosphate. D-Glyceraldehyde 3-phosphate <=> Glycerone phosphate (R01015, EC 5.3.1.1). Catalysed by triosephosphate isomerase (TIM): E2C04_08660.
2. D-Glyceraldehyde 3-phosphate <=> 3-Phospho-D-glyceroyl phosphate. D-Glyceraldehyde 3-phosphate + Orthophosphate + NAD+ <=> 3-Phospho-D-glyceroyl phosphate + NADH + H+ (R01061, EC 1.2.1.12). Catalysed by glyceraldehyde 3-phosphate dehydrogenase (phosphorylating): gap (E2C04_08650).
3. 3-Phospho-D-glyceroyl phosphate <=> 3-Phospho-D-glycerate. ATP + 3-Phospho-D-glycerate <=> ADP + 3-Phospho-D-glyceroyl phosphate (R01512, EC 2.7.2.3). Catalysed by phosphoglycerate kinase: E2C04_08655.
4. 3-Phospho-D-glycerate <=> 2-Phospho-D-glycerate. 2-Phospho-D-glycerate <=> 3-Phospho-D-glycerate (R01518, EC 5.4.2.11). Catalysed by 2,3-bisphosphoglycerate-dependent phosphoglycerate mutase: E2C04_09540.
5. 2-Phospho-D-glycerate <=> Phosphoenolpyruvate. 2-Phospho-D-glycerate <=> Phosphoenolpyruvate + H2O (R00658, EC 4.2.1.11). Catalysed by enolase 1/2/3: E2C04_03940.
6. Phosphoenolpyruvate => Pyruvate. ATP + Pyruvate <=> ADP + Phosphoenolpyruvate (R00200, EC 2.7.1.40). Catalysed by pyruvate kinase: pyk (E2C04_07150).

Reaction sequence 2 (genes listed for only part of it):
1. alpha-D-Glucose => alpha-D-Glucose 6-phosphate. ATP + alpha-D-Glucose <=> ADP + alpha-D-Glucose 6-phosphate (R01786, EC 2.7.1.2). Catalysed by glucokinase: E2C04_06755. Alternatively: Polyphosphate + alpha-D-Glucose <=> Polyphosphate + alpha-D-Glucose 6-phosphate (R02189, EC 2.7.1.63). Catalysed by polyphosphate glucokinase: E2C04_00855.
2. alpha-D-Glucose 6-phosphate <=> D-Fructose 6-phosphate (R13199, EC 5.3.1.9). Catalysed by glucose-6-phosphate isomerase: E2C04_08690.
3. D-Fructose 6-phosphate => D-Fructose 1,6-bisphosphate. Reaction R00756 or R05805. No gene is listed for this step.
4. D-Fructose 1,6-bisphosphate <=> Glycerone phosphate + D-Glyceraldehyde 3-phosphate (R01068, EC 4.1.2.13). Catalysed by fructose-bisphosphate aldolase, class II: fbaA (E2C04_02110).
5. Glycerone phosphate <=> D-Glyceraldehyde 3-phosphate. Reaction R01015 (E2C04_08660), as in step 1 of reaction sequence 1.
6. D-Glyceraldehyde 3-phosphate <=> 3-Phospho-D-glyceroyl phosphate. Reaction R01061 (gap), as in step 2 of reaction sequence 1.
7. 3-Phospho-D-glyceroyl phosphate <=> 3-Phospho-D-glycerate. Reaction R01512 (E2C04_08655), as in step 3 of reaction sequence 1.
8. 3-Phospho-D-glycerate <=> 2-Phospho-D-glycerate. Reaction R01518 (E2C04_09540), as in step 4 of reaction sequence 1.
9. 2-Phospho-D-glycerate <=> Phosphoenolpyruvate. Reaction R00658 (E2C04_03940), as in step 5 of reaction sequence 1.
10. Phosphoenolpyruvate => Pyruvate. Reaction R00200 (pyk), as in step 6 of reaction sequence 1.

Reaction sequence 3 (genes listed for only part of it):
1. Acetyl-CoA + Oxaloacetate <=> Citrate. Citrate + CoA <=> Acetyl-CoA + H2O + Oxaloacetate (R00351, EC 2.3.3.1). Catalysed by citrate synthase: E2C04_15075.
2. Citrate => Isocitrate. Citrate <=> cis-Aconitate + H2O (R01325, EC 4.2.1.3). Catalysed by aconitate hydratase: E2C04_07540. Then: Isocitrate <=> cis-Aconitate + H2O (R01900, EC 4.2.1.3). Catalysed by aconitate hydratase: E2C04_07540. Alternatively: Citrate <=> Isocitrate (R01324, EC 4.2.1.3). Catalysed by aconitate hydratase: E2C04_07540.
3. Isocitrate => 2-Oxoglutarate. Reaction R01899 then R00268 or R00267 or R00709. No gene is listed for this step.
4. 2-Oxoglutarate + Enzyme N6-(lipoyl)lysine => [Dihydrolipoyllysine-residue succinyltransferase] S-succinyldihydrolipoyllysine. Reaction R00621 then R03316 or R01700. No gene is listed for this step.
5. [Dihydrolipoyllysine-residue succinyltransferase] S-succinyldihydrolipoyllysine => Succinyl-CoA + Enzyme N6-(dihydrolipoyl)lysine. Reaction R02570. No gene is listed for this step.
6. Enzyme N6-(dihydrolipoyl)lysine => Enzyme N6-(lipoyl)lysine. Enzyme N6-(dihydrolipoyl)lysine + NAD+ <=> Enzyme N6-(lipoyl)lysine + NADH + H+ (R07618, EC 1.8.1.4). Catalysed by dihydrolipoyl dehydrogenase: lpdA (E2C04_13105).
Alternative to steps 4-5: 2-Oxoglutarate <=> Succinyl-CoA. 2 Reduced ferredoxin + Succinyl-CoA + CO2 + 2 H+ <=> 2 Oxidized ferredoxin + 2-Oxoglutarate + CoA (R01197, EC 1.2.7.11, 1.2.7.3). Catalysed by 2-oxoglutarate/2-oxoacid ferredoxin oxidoreductase subunit beta: E2C04_02970, E2C04_15400.
7. Succinyl-CoA <=> Succinate. ATP + Succinate + CoA <=> ADP + Orthophosphate + Succinyl-CoA (R00405, EC 6.2.1.5). Catalysed by succinyl-CoA synthetase alpha subunit: sucD (E2C04_13480); succinyl-CoA synthetase beta subunit: sucC (E2C04_13485). Alternatively: Succinyl-CoA + Acetate <=> Acetyl-CoA + Succinate (R10343, EC 2.8.3.18). Catalysed by succinyl-CoA:acetate CoA-transferase: E2C04_16375.
8. Succinate <=> Fumarate. Quinone + Succinate <=> Hydroquinone + Fumarate (R02164, EC 1.3.5.1). Catalysed by succinate dehydrogenase iron-sulfur subunit: E2C04_13405; succinate dehydrogenase cytochrome b subunit: E2C04_13395.
9. Fumarate <=> (S)-Malate. Reaction R01082. No gene is listed for this step.
10. (S)-Malate => Oxaloacetate. (S)-Malate + NAD+ <=> Oxaloacetate + NADH + H+ (R00342, EC 1.1.1.37). Catalysed by malate dehydrogenase: E2C04_13445. Alternatively: (S)-Malate + Quinone <=> Oxaloacetate + Hydroquinone (R00361, EC 1.1.5.4). Catalysed by malate dehydrogenase (quinone): mqo (E2C04_11150).

Reaction sequence 4 (genes listed for only part of it):
1. CO2 + D-Ribulose 1,5-bisphosphate => 3-Phospho-D-glycerate. Reaction R00024. No gene is listed for this step.
2. 3-Phospho-D-glycerate <=> 3-Phospho-D-glyceroyl phosphate. Reaction R01512 (E2C04_08655), as in step 3 of reaction sequence 1.
3. 3-Phospho-D-glyceroyl phosphate <=> D-Glyceraldehyde 3-phosphate. Reaction R01061 (gap), as in step 2 of reaction sequence 1.
4. D-Glyceraldehyde 3-phosphate <=> Glycerone phosphate. Reaction R01015 (E2C04_08660), as in step 1 of reaction sequence 1.
5. D-Glyceraldehyde 3-phosphate + Glycerone phosphate <=> D-Fructose 1,6-bisphosphate. Reaction R01068 (fbaA), as in step 4 of reaction sequence 2.
6. D-Fructose 1,6-bisphosphate => D-Fructose 6-phosphate. Reaction R00762. No gene is listed for this step.
7. D-Fructose 6-phosphate + D-Glyceraldehyde 3-phosphate <=> D-Erythrose 4-phosphate + D-Xylulose 5-phosphate. Reaction R01067. No gene is listed for this step.
8. D-Erythrose 4-phosphate + Glycerone phosphate => Sedoheptulose 1,7-bisphosphate. Sedoheptulose 1,7-bisphosphate <=> Glycerone phosphate + D-Erythrose 4-phosphate (R01829, EC 4.1.2.13). Catalysed by fructose-bisphosphate aldolase, class II: fbaA.
9. From the product of step 7: D-Erythrose 4-phosphate + D-Fructose 6-phosphate <=> Sedoheptulose 7-phosphate + D-Glyceraldehyde 3-phosphate. Sedoheptulose 7-phosphate + D-Glyceraldehyde 3-phosphate <=> D-Erythrose 4-phosphate + D-Fructose 6-phosphate (R08575, EC 2.2.1.2). Catalysed by transaldolase: tal (E2C04_08695).
10. From the product of step 8: Sedoheptulose 1,7-bisphosphate => Sedoheptulose 7-phosphate. Reaction R01845. No gene is listed for this step.
11. Sedoheptulose 7-phosphate + D-Glyceraldehyde 3-phosphate <=> D-Ribose 5-phosphate + D-Xylulose 5-phosphate. Reaction R01641. No gene is listed for this step.
12. D-Ribose 5-phosphate <=> D-Ribulose 5-phosphate (R01056, EC 5.3.1.6). Catalysed by ribose 5-phosphate isomerase B: E2C04_05430.
13. From the product of step 11: D-Xylulose 5-phosphate <=> D-Ribulose 5-phosphate. Reaction R01529. No gene is listed for this step.
14. D-Ribulose 5-phosphate => D-Ribulose 1,5-bisphosphate. Reaction R01523. No gene is listed for this step.

Reaction sequence 5 (genes listed for only part of it):
1. beta-D-Glucose 6-phosphate => D-Glucono-1,5-lactone 6-phosphate. Reaction R02736 or R10907. No gene is listed for this step.
2. D-Glucono-1,5-lactone 6-phosphate => 6-Phospho-D-gluconate. D-Glucono-1,5-lactone 6-phosphate + H2O <=> 6-Phospho-D-gluconate (R02035, EC 3.1.1.31). Catalysed by 6-phosphogluconolactonase: pgl (E2C04_08675).
3. 6-Phospho-D-gluconate => D-Ribulose 5-phosphate. 6-Phospho-D-gluconate + NADP+ <=> D-Ribulose 5-phosphate + CO2 + NADPH + H+ (R01528, EC 1.1.1.44). Catalysed by 6-phosphogluconate dehydrogenase: gnd (E2C04_00015). Alternatively: 6-Phospho-D-gluconate + NAD+ <=> D-Ribulose 5-phosphate + CO2 + NADH + H+ (R10221, EC 1.1.1.343). Catalysed by 6-phosphogluconate dehydrogenase: gnd.
4. D-Ribulose 5-phosphate <=> D-Xylulose 5-phosphate. Reaction R01529. No gene is listed for this step.
5. From the product of step 3: D-Ribulose 5-phosphate <=> D-Ribose 5-phosphate. Reaction R01056 (E2C04_05430), as in step 12 of reaction sequence 4.
6. D-Ribose 5-phosphate + D-Xylulose 5-phosphate <=> Sedoheptulose 7-phosphate + D-Glyceraldehyde 3-phosphate. Reaction R01641. No gene is listed for this step.
7. Sedoheptulose 7-phosphate + D-Glyceraldehyde 3-phosphate <=> D-Erythrose 4-phosphate + D-Fructose 6-phosphate. Reaction R08575 (tal), as in step 9 of reaction sequence 4.
8. D-Erythrose 4-phosphate + D-Xylulose 5-phosphate <=> D-Fructose 6-phosphate + D-Glyceraldehyde 3-phosphate. Reaction R01067. No gene is listed for this step.
9. D-Fructose 6-phosphate <=> alpha-D-Glucose 6-phosphate. Reaction R13199 (E2C04_08690), as in step 2 of reaction sequence 2.
10. alpha-D-Glucose 6-phosphate <=> beta-D-Glucose 6-phosphate (R02739, EC 5.3.1.9). Catalysed by glucose-6-phosphate isomerase: E2C04_08690.

Reaction sequence 6 (genes listed for only part of it):
1. 3-Phospho-D-glycerate => 3-Phosphonooxypyruvate. Reaction R01513. No gene is listed for this step.
2. 3-Phosphonooxypyruvate => O-Phospho-L-serine. O-Phospho-L-serine + 2-Oxoglutarate <=> 3-Phosphonooxypyruvate + L-Glutamate (R04173, EC 2.6.1.52). Catalysed by phosphoserine aminotransferase: E2C04_15095.
3. O-Phospho-L-serine => L-Serine. O-Phospho-L-serine + H2O <=> L-Serine + Orthophosphate (R00582, EC 3.1.3.3). Catalysed by phosphoserine phosphatase: serB (E2C04_08850).

Reaction sequence 7 (genes listed for only part of it):
1. Propanoyl-CoA => (S)-Methylmalonyl-CoA. ATP + Propanoyl-CoA + HCO3- <=> ADP + Orthophosphate + (S)-Methylmalonyl-CoA (R01859, EC 6.4.1.3). Catalysed by acetyl-CoA/propionyl-CoA/long-chain acyl-CoA carboxylase, biotin carboxylase, biotin carboxyl carrier protein: E2C04_13075; acetyl-CoA/propionyl-CoA carboxylase carboxyl transferase subunit: E2C04_11375; propionyl-CoA/long-chain acyl-CoA carboxylase carboxyl transferase subunit: E2C04_13020; acyl-CoA carboxylase epsilon subunit: E2C04_13025.
2. (S)-Methylmalonyl-CoA => (R)-Methylmalonyl-CoA. (R)-Methylmalonyl-CoA <=> (S)-Methylmalonyl-CoA (R02765, EC 5.1.99.1). Catalysed by methylmalonyl-CoA/ethylmalonyl-CoA epimerase: mce (E2C04_11815).
3. (R)-Methylmalonyl-CoA => Succinyl-CoA. Reaction R00833. No gene is listed for this step.

Further reactions:
Acetyl-CoA => Malonyl-CoA. ATP + Acetyl-CoA + HCO3- <=> ADP + Orthophosphate + Malonyl-CoA (R00742, EC 6.4.1.2). Catalysed by acetyl-CoA carboxylase biotin carboxyl carrier protein: E2C04_16950; acetyl-CoA/propionyl-CoA/long-chain acyl-CoA carboxylase, biotin carboxylase, biotin carboxyl carrier protein: E2C04_13075; acetyl-CoA/propionyl-CoA carboxylase carboxyl transferase subunit: E2C04_11375.
Crotonoyl-CoA <=> (S)-3-Hydroxybutanoyl-CoA. (S)-3-Hydroxybutanoyl-CoA <=> Crotonoyl-CoA + H2O (R03026, EC 4.2.1.150). Catalysed by short-chain-enoyl-CoA hydratase: E2C04_03135.
Acetoacetyl-CoA <=> Acetyl-CoA. 2 Acetyl-CoA <=> CoA + Acetoacetyl-CoA (R00238, EC 2.3.1.9). Catalysed by acetyl-CoA C-acetyltransferase: E2C04_01310, E2C04_03315, E2C04_07650, E2C04_11810, E2C04_17245.
Acetyl-CoA <=> Pyruvate. 2 Reduced ferredoxin + Acetyl-CoA + CO2 + 2 H+ <=> 2 Oxidized ferredoxin + Pyruvate + CoA (R01196, EC 1.2.7.11). Catalysed by 2-oxoglutarate/2-oxoacid ferredoxin oxidoreductase subunit beta: E2C04_02970, E2C04_15400.
(2S)-Ethylmalonyl-CoA <=> (2R)-Ethylmalonyl-CoA (R09979, EC 5.1.99.1). Catalysed by methylmalonyl-CoA/ethylmalonyl-CoA epimerase: mce.
Pyruvate => Phosphoenolpyruvate. ATP + Pyruvate + Orthophosphate <=> AMP + Phosphoenolpyruvate + Diphosphate (R00206, EC 2.7.9.1). Catalysed by pyruvate, orthophosphate dikinase: E2C04_11770.
Pyruvate => Oxaloacetate. ATP + Pyruvate + HCO3- <=> ADP + Orthophosphate + Oxaloacetate (R00344, EC 6.4.1.1). Catalysed by pyruvate carboxylase: E2C04_15985.
Hydrogen peroxide => Oxygen. 2 Hydrogen peroxide <=> Oxygen + 2 H2O (R00009, EC 1.11.1.6). Catalysed by catalase: E2C04_10720.
Glycine => L-Serine. 5,10-Methylenetetrahydrofolate + Glycine + H2O <=> Tetrahydrofolate + L-Serine (R00945, EC 2.1.2.1). Catalysed by glycine hydroxymethyltransferase: E2C04_10200.
Glycine => Ammonia. Glycine + Tetrahydrofolate + NAD+ <=> 5,10-Methylenetetrahydrofolate + Ammonia + CO2 + NADH + H+ (R01221, EC 1.4.1.27). Catalysed by dihydrolipoyl dehydrogenase: lpdA; glycine cleavage system H protein: gcvH (E2C04_09345).
(S)-Malate <=> Pyruvate. (S)-Malate + NAD+ <=> Pyruvate + CO2 + NADH + H+ (R00214, EC 1.1.1.38). Catalysed by malate dehydrogenase (oxaloacetate-decarboxylating): E2C04_12125.
Acetate => Acetyl-CoA. ATP + Acetate + CoA <=> AMP + Diphosphate + Acetyl-CoA (R00235, EC 6.2.1.1). Catalysed by acetyl-CoA synthetase: acs (E2C04_16280).
10-Formyltetrahydrofolate => 5,10-Methenyltetrahydrofolate. 5,10-Methenyltetrahydrofolate + H2O <=> 10-Formyltetrahydrofolate + H+ (R01655, EC 3.5.4.9). Catalysed by methylenetetrahydrofolate dehydrogenase (NADP+) / methenyltetrahydrofolate cyclohydrolase: E2C04_13455.
5,10-Methenyltetrahydrofolate => 5,10-Methylenetetrahydrofolate. 5,10-Methylenetetrahydrofolate + NADP+ <=> 5,10-Methenyltetrahydrofolate + NADPH (R01220, EC 1.5.1.5). Catalysed by methylenetetrahydrofolate dehydrogenase (NADP+) / methenyltetrahydrofolate cyclohydrolase: E2C04_13455.
Propanoyl-CoA => Propenoyl-CoA. Propanoyl-CoA + Oxygen <=> Propenoyl-CoA + Hydrogen peroxide (R12356, EC 1.3.3.6). Catalysed by acyl-CoA oxidase: E2C04_15875.
Dihydrolipoylprotein => Lipoylprotein. Dihydrolipoylprotein + NAD+ <=> Lipoylprotein + NADH + H+ (R03815, EC 1.8.1.4). Catalysed by dihydrolipoyl dehydrogenase: lpdA.
D-Ribose 5-phosphate <=> 5-Phospho-alpha-D-ribose 1-diphosphate. ATP + D-Ribose 5-phosphate <=> AMP + 5-Phospho-alpha-D-ribose 1-diphosphate (R01049, EC 2.7.6.1). Catalysed by ribose-phosphate pyrophosphokinase: E2C04_03820.
Pyruvate => Acetyl-CoA. Pyruvate + CoA + NAD+ <=> Acetyl-CoA + CO2 + NADH + H+ (R00209, EC 1.2.1.104). Catalysed by pyruvate dehydrogenase E1 component: E2C04_10750, aceE (E2C04_11340); dihydrolipoyl dehydrogenase: lpdA; pyruvate dehydrogenase E2 component (dihydrolipoyllysine-residue acetyltransferase): sucB (E2C04_10420).
Butanoyl-CoA => Crotonoyl-CoA. Butanoyl-CoA + FAD <=> FADH2 + Crotonoyl-CoA (R01175, EC 1.3.3.6). Catalysed by acyl-CoA oxidase: E2C04_15875.
(S)-3-Hydroxybutanoyl-CoA <=> Acetoacetyl-CoA. (S)-3-Hydroxybutanoyl-CoA + NADP+ <=> Acetoacetyl-CoA + NADPH + H+ (R01976, EC 1.1.1.157). Catalysed by 3-hydroxybutyryl-CoA dehydrogenase: E2C04_03305, E2C04_11850.
2-Oxoglutarate => Succinyl-CoA. 2-Oxoglutarate + CoA + NAD+ <=> Succinyl-CoA + CO2 + NADH + H+ (R08549, EC 1.2.1.105). Catalysed by dihydrolipoyl dehydrogenase: lpdA.
alpha-D-Glucose 6-phosphate <=> beta-D-Fructose 6-phosphate (R02740, EC 5.3.1.9). Catalysed by glucose-6-phosphate isomerase: E2C04_08690.
L-Serine => Ammonia + Pyruvate. L-Serine <=> Pyruvate + Ammonia (R00220, EC 4.3.1.19). Catalysed by threonine dehydratase: E2C04_04090, ilvA (E2C04_14030).
Ammonia => Carbamoyl phosphate. ATP + Ammonia + HCO3- <=> ADP + Carbamoyl phosphate + H2O (R00150, EC 2.7.2.2). Catalysed by carbamate kinase: E2C04_10645.
D-Gluconic acid => 6-Phospho-D-gluconate. ATP + D-Gluconic acid <=> ADP + 6-Phospho-D-gluconate (R01737, EC 2.7.1.12). Catalysed by gluconokinase: E2C04_14285.
Formaldehyde => Formate. Formaldehyde + NAD+ + H2O <=> Formate + NADH + H+ (R00604, EC 1.2.1.46). Catalysed by glutathione-independent formaldehyde dehydrogenase: E2C04_10530.

Other genes on the map:
E2C04_12350: hypothetical protein [K03417; EC 4.1.3.30]

The pathway described above: Carbon metabolism - Nocardioides daphniae
KEGG pathway ndp01200
Class: Pathway map

Modules complete in this genome:
Glycolysis, core module involving three-carbon compounds (M00002)
PRPP biosynthesis, ribose-5P => PRPP (M00005)
Pyruvate oxidation, pyruvate => acetyl-CoA (M00307)
